Path2Models BMID000000142764: Lysine degradation
Organism: Chlamydia trachomatis serovar E (strain E/11023)
2 reactions and 3 genes.
The model assigns no subsystems; reactions are grouped by the KEGG pathway of their KEGG reaction, so a group may be only a fragment of its pathway. Arrows are two-way because the pipeline did not curate directions.

- 2 H(+) + 2-oxoadipate(2-) + Enzyme N6-(lipoyl)lysine <=> CO(2) + [Dihydrolipoyllysine-residue succinyltransferase] S-glutaryldihydrolipoyllysine in the intracellular. 2-Oxoadipate:lipoamde 2-oxidoreductase(decarboxylating and acceptor-succinylating) (EC 1.2.4.2), encoded by E11023_00285.
- dihydrolipoylprotein + glutaryl-CoA(5-) <=> CoA + [Dihydrolipoyllysine-residue succinyltransferase] S-glutaryldihydrolipoyllysine in the intracellular. Glutaryl-CoA:dihydrolipoamide S-succinyltransferase (EC 2.3.1.61), encoded by E11023_00290 or E11023_02080.

Genes: E11023_00285, E11023_00290, E11023_02080